Dethiosulfovibrio_0 (cgj-tang/MAMBO_MCMC_run): Terpenoid backbone biosynthesis
Organism: Dethiosulfovibrio peptidovorans DSM 11002
12 reactions and 6 genes.
The model file names no subsystems; reactions are grouped by the subsystem or pathway that their identifiers have in BiGG, VMH, KEGG or MetaCyc, so a group may be only a fragment of its pathway.

1. dimethyallyl diphosphate:NADP+ oxidoreductase, EC 1.17.1.2
   NADPH + H+ + 1-Hydroxy-2-methyl-2-butenyl 4-diphosphate -> H2O + NADP + DMAPP  (cytosol_0)
   Genes: fig|469381.5.peg.818

2. Dimethylallyl-diphosphate:isopentenyl-diphosphate, EC 2.5.1.1
   Isopentenyldiphosphate + DMAPP -> PPi + H+ + Geranyldiphosphate  (cytosol_0)
   Genes: unknown genes and (fig|469381.5.peg.922)

3. Geranyl-diphosphate:isopentenyl-diphosphate geranyltrans-transferase, EC 2.5.1.10
   Isopentenyldiphosphate + Geranyldiphosphate -> PPi + H+ + Farnesyldiphosphate  (cytosol_0)
   Genes: unknown genes and (fig|469381.5.peg.922) and unknown gene) or (fig|469381.5.peg.922)

4. Undecaprenyl diphosphate synthase, EC 2.5.1.31
   8 Isopentenyldiphosphate + Farnesyldiphosphate <-> 8 PPi + 8 H+ + Bactoprenyl diphosphate  (cytosol_0)
   Genes: fig|469381.5.peg.900

5. 2E 6E farnesyl diphosphate isopentenyl diphosphate farnesyltranstransferase adding 3 isopentenyl units, EC 2.5.1.83
   3 Isopentenyldiphosphate + Farnesyldiphosphate -> 3 PPi + 3 H+ + all-trans-Hexaprenyl diphosphate  (cytosol_0)
   Genes: unknown gene

6. 1-Deoxy-D-xylulose-5-phosphate isomeroreductase, EC 1.1.1.267
   NADP + 2-C-methyl-D-erythritol4-phosphate <-> NADPH + H+ + 1-deoxy-D-xylulose5-phosphate  (cytosol_0)
   Genes: fig|469381.5.peg.902

7. 1-hydroxy-2-methyl-2-(E)-butenyl 4-diphosphate reductase (dmpp), EC 1.17.1.2
   NADH + H+ + 1-Hydroxy-2-methyl-2-butenyl 4-diphosphate -> H2O + NAD + DMAPP  (cytosol_0)
   Genes: fig|469381.5.peg.818

8. isopentenyl diphosphate NAD oxidoreductase, EC 1.17.1.2
   NADH + H+ + 1-Hydroxy-2-methyl-2-butenyl 4-diphosphate -> H2O + NAD + Isopentenyldiphosphate  (cytosol_0)
   Genes: fig|469381.5.peg.818

9. CTP: 2-C-Methyl-D-erythritol 4-phosphate cytidylyltransferase, EC 2.7.7.60
   CTP + 2-C-methyl-D-erythritol4-phosphate <-> PPi + 4--cytidine5-diphospho-2-C-methyl-D-erythritol  (cytosol_0)
   Genes: fig|469381.5.peg.857

10. ATP 4 Cytidine 5 diphospho 2 C methyl D erythritol 2 phosphotransferase, EC 2.7.1.148
   ATP + 4--cytidine5-diphospho-2-C-methyl-D-erythritol <-> ADP + H+ + 2-phospho-4--cytidine5-diphospho-2-C-methyl-D-erythritol  (cytosol_0)
   Genes: fig|469381.5.peg.2281

11. 2 Phospho 4 cytidine 5 diphospho 2 C methyl D erythritol CMP lyase cyclizing, EC 4.6.1.12
   2-phospho-4--cytidine5-diphospho-2-C-methyl-D-erythritol <-> CMP + 2-C-methyl-D-erythritol2-4-cyclodiphosphate  (cytosol_0)
   Genes: fig|469381.5.peg.857

12. isopentenyl-diphosphate:NAD(P)+ oxidoreductase, EC 1.17.1.2
   NADPH + H+ + 1-Hydroxy-2-methyl-2-butenyl 4-diphosphate -> H2O + NADP + Isopentenyldiphosphate  (cytosol_0)
   Genes: fig|469381.5.peg.818

Genes: fig|469381.5.peg.818, fig|469381.5.peg.902, fig|469381.5.peg.857, fig|469381.5.peg.2281, fig|469381.5.peg.922, fig|469381.5.peg.900